One subsystem of AGORA2 Escherichia coli KTE214, a genome-scale metabolic model of Escherichia coli KTE214, version 2.01: 3 reactions and 2 genes.

- 6,7-dihydrobiopterin + proton + Nicotinamide adenine dinucleotide - reduced → Nicotinamide adenine dinucleotide + 5,6,7,8-tetrahydrobiopterin in the cytosol. 6, 7-Dihydropteridine Reductase (EC 1.5.1.34), encoded by A173_RS17130.
- GTP + Water → 7,8-dihydroneopterin 3-triphosphate(4-) + Formate + proton in the cytosol. GTP Cyclohydrolase I (EC 3.5.4.16), encoded by 1181760.3.3533_1.peg.
- 6,7-dihydrobiopterin + proton + Nicotinamide adenine dinucleotide phosphate - reduced → Nicotinamide adenine dinucleotide phosphate + 5,6,7,8-tetrahydrobiopterin in the cytosol. NADPH:6, 7-Dihydropteridine Oxidoreductase Ec:1.5.1.34, encoded by A173_RS17130.

Subsystem: Tetrahydrobiopterin metabolism